EMBL GEMs Ruminococcus gauvreauii DSM 19829: Butanoate metabolism
Organism: Ruminococcus gauvreauii DSM 19829
3 reactions and 3 genes.
The model file names no subsystems; reactions are grouped by the subsystem or pathway that their identifiers have in BiGG, VMH, KEGG or MetaCyc, so a group may be only a fragment of its pathway.

1. 4-hydroxybutanoyl-CoA dehydratase (4HBCOAH)
   4-Hydroxybutanoyl-CoA → H2O + Vinylacetyl-CoA  (cytosol)
   Genes: WP_044983287.1

2. R R  butanediol dehydrogenase (BTDD_RR), EC 1.1.1.4
   NAD+ + R R 2 3 Butanediol ⇌ H+ + NADH + R Acetoin  (cytosol)
   Genes: WP_028527374.1 or WP_083963374.1

3. HCO3 equilibration reaction (HCO3E), EC 4.2.1.1
   CO2 + H2O ⇌ H+ + Bicarbonate  (cytosol)
   Genes: none (spontaneous)